1262836.0 (lanl/friendlyNets): Riboflavin metabolism
Organism: Clostridium sp. CAG:75
10 reactions and 5 genes.
The model file names no subsystems; reactions are grouped by the subsystem or pathway that their identifiers have in BiGG, VMH, KEGG or MetaCyc, so a group may be only a fragment of its pathway.

1. D-ribulose 5-phosphate formate-lyase (L-3,4-dihydroxybutan-2-one 4-phosphate-forming), EC 4.1.99.12
   D-Ribulose5-phosphate → Formate + 3-4-dihydroxy-2-butanone4-phosphate + H+  (cytosol)
   Genes: CCZ51717.1

2. 5-amino-6-(D-ribitylamino)uracil butanedionetransferase, EC 2.5.1.78
   4--1-D-Ribitylamino-5-aminouracil + 3-4-dihydroxy-2-butanone4-phosphate → 6-7-Dimethyl-8--1-D-ribityllumazine + 2 H2O + Phosphate + H+  (cytosol)
   Genes: CCZ51718.1

3. 6,7-Dimethyl-8-(1-D-ribityl)lumazine:6,7-dimethyl-8-(1-D-ribityl)lumazine 2,3-butanediyltransferase, EC 2.5.1.9
   H+ + 2 6-7-Dimethyl-8--1-D-ribityllumazine → Riboflavin + 4--1-D-Ribitylamino-5-aminouracil  (cytosol)
   Genes: CCZ51716.1

4. ATP:riboflavin 5'-phosphotransferase, EC 2.7.1.26
   Riboflavin + ATP → FMN + ADP + H+  (cytosol)
   Genes: CCZ52179.1

5. ATP:FMN adenylyltransferase, EC 2.7.7.2
   ATP + FMN → FAD + PPi  (cytosol)
   Genes: CCZ52179.1

6. GTP 7,8-8,9-dihydrolase (diphosphate-forming), EC 3.5.4.25
   3 H2O + GTP → 2,5-Diamino-6-(5'-phosphoribosylamino)-4-pyrimidineone + PPi + Formate + 3 H+  (cytosol)
   Genes: CCZ51717.1

7. 2,5-Diamino-6-hydroxy-4-(5-phosphoribosylamino)-pyrimidine 2-aminohydrolase, EC 3.5.4.26
   H2O + H+ + 2,5-Diamino-6-(5'-phosphoribosylamino)-4-pyrimidineone → 5-Amino-6--5-phosphoribosylaminouracil + NH3  (cytosol)
   Genes: CCZ51715.1

8. 5-amino-6-(5-phosphoribitylamino)uracil:NADP+ 1'-oxidoreductase, EC 1.1.1.193
   5-Amino-6--5-phosphoribitylaminouracil + NADP ⇌ NADPH + H+ + 5-Amino-6--5-phosphoribosylaminouracil  (cytosol)
   Genes: CCZ51715.1

9. 2,5-diamino-6-(5-phospho-D-ribitylamino)pyrimidin-4(3H)-one:NAD+ 1'-oxidoreductase, EC 1.1.1.302
   NADH + H+ + 2,5-Diamino-6-(5'-phosphoribosylamino)-4-pyrimidineone → NAD + 2,5-diamino-6-ribitylamino-4(3H)-pyrimidinone 5'-phosphate  (cytosol)

10. 2,5-diamino-6-ribitylamino-4(3H)-pyrimidinone 5'-phosphate deaminase, EC 3.5.4.-
   2,5-diamino-6-ribitylamino-4(3H)-pyrimidinone 5'-phosphate + H2O + H+ → NH3 + 5-Amino-6--5-phosphoribitylaminouracil  (cytosol)
   Genes: CCZ51715.1